One subsystem of Escherichia coli str. K-12 substr. MG1655 merged with RP_model_1_1 (brsynth/rptools), a genome-scale metabolic model of Escherichia coli K-12: 29 reactions and 6 genes.
The model file names no subsystems; reactions are grouped by the subsystem or pathway that their identifiers have in BiGG, VMH, KEGG or MetaCyc, so a group may be only a fragment of its pathway.

1. R50B2128A, EC 1.3.3.6, 1.3.8.7, 1.3.8.8, 1.3.8.9, 1.3.99.-, 1.3.99.3
   H(+) + FAD + hexadecanoyl-CoA <-> FADH2 + (2E)-hexadecenoyl-CoA  (cytoplasm)
   Genes: FADE_ECOLI

2. RC4625E33, EC 4.2.1.17, 4.2.1.74
   H2O + (2E)-hexadecenoyl-CoA <-> (3S)-hydroxyhexadecanoyl-CoA  (cytoplasm)
   Genes: FADB_ECOLI or FADJ_ECOLI

3. R6CB7CBB6, EC 1.1.1.211, 1.1.1.35
   NAD(+) + (3S)-hydroxyhexadecanoyl-CoA -> H(+) + NADH + 3-oxohexadecanoyl-CoA  (cytoplasm)
   Genes: FADB_ECOLI or FADJ_ECOLI

4. R8A69C2F0, EC 2.3.1.155, 2.3.1.16, 2.3.1.9
   CoA + 3-oxohexadecanoyl-CoA -> acetyl-CoA + tetradecanoyl-CoA  (cytoplasm)
   Genes: FADA_ECOLI or FADI_ECOLI

5. R43732CB3_1, EC 2.3.1.9
   CoA + acetoacetyl-CoA <-> 2 acetyl-CoA  (cytoplasm)
   Genes: ATOB_ECOLI

6. RAC135898, EC 1.3.3.6, 1.3.8.7, 1.3.8.8, 1.3.8.9, 1.3.99.-, 1.3.99.3
   H(+) + tetradecanoyl-CoA + FAD <-> FADH2 + (2E)-tetradecenoyl-CoA  (cytoplasm)
   Genes: FADE_ECOLI

7. RA80674D8, EC 4.2.1.17, 4.2.1.74
   H2O + (2E)-tetradecenoyl-CoA <-> (3S)-hydroxytetradecanoyl-CoA  (cytoplasm)
   Genes: FADB_ECOLI or FADJ_ECOLI

8. R6FFDB8FA, EC 1.1.1.211, 1.1.1.35
   (3S)-hydroxytetradecanoyl-CoA + NAD(+) -> H(+) + NADH + 3-oxotetradecanoyl-CoA  (cytoplasm)
   Genes: FADB_ECOLI or FADJ_ECOLI

9. RBFDCF42D, EC 2.3.1.16, 2.3.1.9
   CoA + 3-oxotetradecanoyl-CoA -> acetyl-CoA + dodecanoyl-CoA  (cytoplasm)
   Genes: FADA_ECOLI or FADI_ECOLI

10. R56843F36, EC 1.3.3.6, 1.3.8.7, 1.3.8.8, 1.3.99.-, 1.3.99.3
   H(+) + FAD + dodecanoyl-CoA <-> FADH2 + (2E)-dodecenoyl-CoA  (cytoplasm)
   Genes: FADE_ECOLI

11. RA945FE75, EC 4.2.1.17, 4.2.1.74
   H2O + (2E)-dodecenoyl-CoA <-> (3S)-hydroxydodecanoyl-CoA  (cytoplasm)
   Genes: FADB_ECOLI or FADJ_ECOLI

12. R9A50FE7, EC 1.1.1.211, 1.1.1.35
   (3S)-hydroxydodecanoyl-CoA + NAD(+) -> H(+) + NADH + 3-oxododecanoyl-CoA  (cytoplasm)
   Genes: FADB_ECOLI or FADJ_ECOLI

13. RC85FD4B5, EC 2.3.1.16
   CoA + 3-oxododecanoyl-CoA -> acetyl-CoA + decanoyl-CoA  (cytoplasm)
   Genes: FADA_ECOLI or FADI_ECOLI

14. REACCB64A, EC 1.3.3.6, 1.3.8.7, 1.3.8.8, 1.3.99.-, 1.3.99.3
   H(+) + FAD + decanoyl-CoA <-> FADH2 + (2E)-decenoyl-CoA  (cytoplasm)
   Genes: FADE_ECOLI

15. R8CBB9B30, EC 4.2.1.17, 4.2.1.74
   H2O + (2E)-decenoyl-CoA <-> (3S)-hydroxydecanoyl-CoA  (cytoplasm)
   Genes: FADB_ECOLI or FADJ_ECOLI

16. R48F8F58C, EC 1.1.1.211, 1.1.1.35
   (3S)-hydroxydecanoyl-CoA + NAD(+) -> H(+) + NADH + 3-oxodecanoyl-CoA  (cytoplasm)
   Genes: FADB_ECOLI or FADJ_ECOLI

17. RF847B611, EC 2.3.1.16, 2.3.1.9
   CoA + 3-oxodecanoyl-CoA -> acetyl-CoA + octanoyl-CoA  (cytoplasm)
   Genes: FADA_ECOLI or FADI_ECOLI

18. RC3F565BB, EC 1.3.3.6, 1.3.8.7, 1.3.8.8, 1.3.99.-, 1.3.99.3
   H(+) + FAD + octanoyl-CoA <-> FADH2 + (2E)-octenoyl-CoA  (cytoplasm)
   Genes: FADE_ECOLI

19. R67BB47C9, EC 4.2.1.17, 4.2.1.74
   H2O + (2E)-octenoyl-CoA <-> (3S)-hydroxyoctanoyl-CoA  (cytoplasm)
   Genes: FADB_ECOLI or FADJ_ECOLI

20. RB39DA4D5, EC 1.1.1.211, 1.1.1.35
   (3S)-hydroxyoctanoyl-CoA + NAD(+) -> H(+) + NADH + 3-oxooctanoyl-CoA  (cytoplasm)
   Genes: FADB_ECOLI or FADJ_ECOLI

21. R6861B226, EC 2.3.1.16
   CoA + 3-oxooctanoyl-CoA -> acetyl-CoA + hexanoyl-CoA  (cytoplasm)
   Genes: FADA_ECOLI or FADI_ECOLI

22. RCF2D01E1, EC 1.3.3.6, 1.3.8.1, 1.3.8.7, 1.3.8.8, 1.3.99.-, 1.3.99.3
   H(+) + FAD + hexanoyl-CoA <-> FADH2 + (2E)-hexenoyl-CoA  (cytoplasm)
   Genes: FADE_ECOLI

23. R975BEC99, EC 4.2.1.17, 4.2.1.74
   H2O + (2E)-hexenoyl-CoA <-> (3S)-hydroxyhexanoyl-CoA  (cytoplasm)
   Genes: FADB_ECOLI or FADJ_ECOLI

24. R1DCB29B0, EC 1.1.1.211, 1.1.1.35
   (3S)-hydroxyhexanoyl-CoA + NAD(+) -> H(+) + NADH + 3-oxohexanoyl-CoA  (cytoplasm)
   Genes: FADB_ECOLI or FADJ_ECOLI

25. R43D1C646, EC 2.3.1.16, 2.3.1.9
   CoA + 3-oxohexanoyl-CoA -> acetyl-CoA + butanoyl-CoA  (cytoplasm)
   Genes: FADA_ECOLI or FADI_ECOLI

26. R42400B98, EC 1.3.3.6, 1.3.8.1, 1.3.8.7, 1.3.99.-, 1.3.99.3
   H(+) + butanoyl-CoA + FAD <-> (2E)-butenoyl-CoA + FADH2  (cytoplasm)
   Genes: FADE_ECOLI

27. R2460D271, EC 4.2.1.150, 4.2.1.17, 4.2.1.55
   H2O + (2E)-butenoyl-CoA <-> (3S)-hydroxybutanoyl-CoA  (cytoplasm)
   Genes: FADB_ECOLI or FADJ_ECOLI

28. RDE884053, EC 1.1.1.35
   (3S)-hydroxybutanoyl-CoA + NAD(+) -> H(+) + NADH + acetoacetyl-CoA  (cytoplasm)
   Genes: FADB_ECOLI or FADJ_ECOLI

29. R43732CB3_2, EC 2.3.1.9
   CoA + acetoacetyl-CoA -> 2 acetyl-CoA  (cytoplasm)
   Genes: FADA_ECOLI or FADI_ECOLI

Genes: FADB_ECOLI, FADJ_ECOLI, FADE_ECOLI, ATOB_ECOLI, FADA_ECOLI, FADI_ECOLI

Subsystem: kegg:Fatty acid degradation